Aminosugar metabolism in Escherichia coli O104 H4 str 11 4632 C2
Subsystem of AGORA2 Escherichia coli O104 H4 str 11 4632 C2, a genome-scale metabolic model of Escherichia coli O104 H4 str 11 4632 C2, version 2.01. It holds 20 reactions and 36 genes.

1. Hexosaminidase (AHEXASE3), EC 3.2.1.52
   N,N-diacetylchitobiose + H2O ⇌ 2 N-acetyl-D-glucosamine  (cytosol)
   Genes: WP_000529331.1
   MetaNetX MNXR5635

2. UDPglucosamine 4-epimerase (G4E)
   UDP-glucosamine ⇌ UDP-galactosamine  (cytosol)
   Genes: EULG_RS05355 or EULG_RS13615 or WP_001265438.1

3. Hexokinase (D-Glucosamine:ATP) (HEX10), EC 2.7.1.1, 2.7.1.8
   ATP + D-Glucosamine → ADP + D-Glucosamine 6-phosphate + H+  (cytosol)
   Genes: EULG_RS04765 or WP_001208134.1
   Rhea 10951; KEGG R01961; MetaNetX MNXR100613

4. Glucosamine-6-Phosphate Deaminase (G6PDA), EC 3.5.99.6
   D-Glucosamine 6-phosphate + H2O → D-Fructose 6-phosphate + Ammonium  (cytosol)
   Genes: EULG_RS13965 or WP_000766907.1 or WP_001237072.1
   Rhea 12175; KEGG R00765; MetaNetX MNXR99905

5. Glutamine-Fructose-6-Phosphate Transaminase (GF6PTA), EC 2.6.1.16
   D-Fructose 6-phosphate + L-glutamine → D-Glucosamine 6-phosphate + L-glutamate  (cytosol)
   Genes: 1068618.3.941.peg
   MetaNetX MNXR100107

6. Phosphoacetylglucosamine Mutase (ACGAMPM), EC 5.4.2.3
   N-acetyl-D-glucosamine 6-phosphate(2-) ⇌ N-Acetyl-D-glucosamine 1-phosphate  (cytosol)
   Genes: EULG_RS17300 or WP_000090635.1 or WP_000816471.1
   MetaNetX MNXR95250

7. UDP-N-Acetylglucosamine Diphosphorylase (UAGDP), EC 2.7.7.23
   N-Acetyl-D-glucosamine 1-phosphate + H+ + UTP → Diphosphate + UDP-N-acetyl-alpha-D-glucosamine(2-)  (cytosol)
   Genes: 1068618.3.942_5_4.peg
   MetaNetX MNXR105033

8. UDP-N-acetylglucosamine 2-epimerase (UAG2E), EC 5.1.3.14
   UDP-N-acetyl-alpha-D-glucosamine(2-) ⇌ UDP-N-acetyl-D-mannosamine  (cytosol)
   Genes: EULG_RS05380 or EULG_RS20470
   MetaNetX MNXR55976

9. UDP-N-acetyl-D-mannosamine oxidoreductase (UACMAMO), EC 1.1.1.336
   H2O + 2 NAD+ + UDP-N-acetyl-D-mannosamine → 3 H+ + 2 NADH + UDP-N-acetyl-D-mannosaminouronate  (cytosol)
   Genes: WP_000006625.1 or EULG_RS20465
   MetaNetX MNXR55975

10. UDP-N-acetyl-D-glucosamine 2-epimerase (Hydrolysis) (UAG2EMA), EC 3.2.1.183, 5.1.3.14, 5.1.3.7
   H2O + UDP-N-acetyl-alpha-D-glucosamine(2-) ⇌ N-acetyl-D-mannosamine + H+ + UDP  (cytosol)
   Genes: EULG_RS05380 or EULG_RS20470
   KEGG R00414; MetaNetX MNXR105025

11. N-acetylneuraminate synthase (ACNAMS), EC 2.5.1.56, 4.1.3.19
   N-acetyl-D-mannosamine + H2O + Phosphoenolpyruvate → N-acetylneuraminate + phosphate  (cytosol)
   Genes: WP_001034031.1 or EULG_RS05370
   MetaNetX MNXR26433

12. N-Acetylneuraminate lyase (ACNML), EC 4.1.3.3
   N-acetylneuraminate → N-acetyl-D-mannosamine + Pyruvate  (cytosol)
   Genes: (WP_000224714.1 or EULG_RS23605) or (WP_000224714.1 or EULG_RS23605)
   Rhea 23299; KEGG R01811; MetaNetX MNXR95296

13. N-Acetyl-D-Mannosamine Kinase (AMANK), EC 2.7.1.60
   N-acetyl-D-mannosamine + ATP → N-acetyl-D-mannosamine 6-phosphate(2-) + ADP + H+  (cytosol)
   Genes: WP_000209017.1 or EULG_RS23620
   Rhea 25256; KEGG R02705; MetaNetX MNXR95805

14. N-acetylmannosamine 6-phosphate epimerase (AMANAPEr), EC 5.1.3.9
   N-acetyl-D-mannosamine 6-phosphate(2-) ⇌ N-acetyl-D-glucosamine 6-phosphate(2-)  (cytosol)
   Genes: EULG_RS17820 or WP_000859648.1 or EULG_RS23615
   MetaNetX MNXR81674

15. N-Acetylglucosamine-6-Phosphate Deacetylase (AGDC), EC 3.5.1.25
   N-acetyl-D-glucosamine 6-phosphate(2-) + H2O → Acetate + D-Glucosamine 6-phosphate  (cytosol)
   Genes: WP_000271147.1 or EULG_RS13970 or WP_001307408.1
   Rhea 22939; KEGG R02059; MetaNetX MNXR95528

16. N-Acetyl-D-mannosamine 6-phosphate hydrolase (AMAPH)
   N-acetyl-D-mannosamine + phosphate ⇌ N-acetyl-D-mannosamine 6-phosphate(2-) + H2O  (cytosol)
   Genes: WP_001299673.1

17. CMP Sialic Acid Synthase (CMPSAS), EC 2.7.7.43
   N-acetylneuraminate + CTP → CMP-N-acetyl-beta-neuraminate(2-) + Diphosphate  (cytosol)
   Genes: EULG_RS05375
   MetaNetX MNXR68555

18. UDP-N-Acetylglucosamine 4-Epimerase (UAG4E), EC 5.1.3.7
   UDP-N-acetyl-alpha-D-glucosamine(2-) ⇌ UDP-N-acetyl-D-galactosamine(2-)  (cytosol)
   Genes: EULG_RS13615 or (WP_001265438.1 or EULG_RS13615 or EULG_RS05355)
   MetaNetX MNXR55978

19. UDP-N-acetylglucosamine acyltransferase (UAGAAT), EC 2.3.1.129
   (R)-3-Hydroxytetradecanoyl-[acyl-carrier protein] + UDP-N-acetyl-alpha-D-glucosamine(2-) ⇌ acyl carrier protein + UDP-3-O-(3-hydroxytetradecanoyl)-N-acetylglucosamine  (cytosol)
   Genes: EULG_RS16360 or WP_000565966.1
   MetaNetX MNXR38095

20. UDP-N-acetylglucosamine 1-carboxyvinyltransferase (EC 2.5.1.7) (UAGCVT_r)
   Phosphoenolpyruvate + UDP-N-acetyl-alpha-D-glucosamine(2-) ⇌ phosphate + UDP-N-acetyl-3-O-(1-carboxyvinyl)-D-glucosamine  (cytosol)
   Genes: WP_000357259.1 or EULG_RS23760
   MetaNetX MNXR55980

Genes: EULG_RS17300, WP_000090635.1, WP_000816471.1, WP_001034031.1, EULG_RS05370, WP_000224714.1, EULG_RS23605, WP_000271147.1, EULG_RS13970, WP_001307408.1, WP_000529331.1, EULG_RS17820, WP_000859648.1, EULG_RS23615, WP_000209017.1, EULG_RS23620, WP_001299673.1, EULG_RS05375, EULG_RS05355, EULG_RS13615, WP_001265438.1, EULG_RS13965, WP_000766907.1, WP_001237072.1, 1068618.3.941.peg, EULG_RS04765, WP_001208134.1, WP_000006625.1, EULG_RS20465, EULG_RS05380, EULG_RS20470, EULG_RS16360, WP_000565966.1, WP_000357259.1, EULG_RS23760, 1068618.3.942_5_4.peg